Metabolic pathways - Bacillus velezensis CAU B946 (part 4 of 8)
KEGG pathway baq01100
Organism: Bacillus velezensis CAU B946 (Prokaryotes > Bacteria > Bacilli > Bacillus)
Genes are placed on KEGG's reference pathway by orthology. The organism may not use every step.

Serine biosynthesis, glycerate-3P => serine (module M00020, complete in this genome)
1. 3-Phospho-D-glycerate <=> 3-Phosphonooxypyruvate. 3-Phospho-D-glycerate + NAD+ <=> 3-Phosphonooxypyruvate + NADH + H+ (R01513, EC 1.1.1.95). Catalysed by D-3-phosphoglycerate dehydrogenase / 2-oxoglutarate reductase: yoaD (BACAU_1876), serA (BACAU_2131).
2. 3-Phosphonooxypyruvate <=> O-Phospho-L-serine. O-Phospho-L-serine + 2-Oxoglutarate <=> 3-Phosphonooxypyruvate + L-Glutamate (R04173, EC 2.6.1.52). Catalysed by phosphoserine aminotransferase: serC (BACAU_0987).
3. O-Phospho-L-serine <=> L-Serine. O-Phospho-L-serine + H2O <=> L-Serine + Orthophosphate (R00582, EC 3.1.3.3). Catalysed by phosphoserine phosphatase: ysaA (BACAU_2615).

C10-C20 isoprenoid biosynthesis, bacteria (module M00364, complete in this genome)
1. Dimethylallyl diphosphate + Isopentenyl diphosphate <=> Geranyl diphosphate. Dimethylallyl diphosphate + Isopentenyl diphosphate <=> Diphosphate + Geranyl diphosphate (R01658, EC 2.5.1.1). Catalysed by geranylgeranyl diphosphate synthase, type II: yqiD (BACAU_2274).
2. Geranyl diphosphate + Isopentenyl diphosphate <=> trans,trans-Farnesyl diphosphate. Geranyl diphosphate + Isopentenyl diphosphate <=> Diphosphate + trans,trans-Farnesyl diphosphate (R02003, EC 2.5.1.10). Catalysed by geranylgeranyl diphosphate synthase, type II: yqiD.
3. trans,trans-Farnesyl diphosphate + Isopentenyl diphosphate <=> Geranylgeranyl diphosphate. trans,trans-Farnesyl diphosphate + Isopentenyl diphosphate <=> Diphosphate + Geranylgeranyl diphosphate (R02061, EC 2.5.1.29). Catalysed by geranylgeranyl diphosphate synthase, type II: yqiD.

Proline biosynthesis, glutamate => proline (module M00015, complete in this genome)
1. L-Glutamate <=> L-Glutamyl 5-phosphate. ATP + L-Glutamate <=> ADP + L-Glutamyl 5-phosphate (R00239, EC 2.7.2.11). Catalysed by glutamate 5-kinase: proB (BACAU_1270), proJ (BACAU_1868).
2. L-Glutamyl 5-phosphate <=> L-Glutamate 5-semialdehyde. L-Glutamate 5-semialdehyde + Orthophosphate + NADP+ <=> L-Glutamyl 5-phosphate + NADPH + H+ (R03313, EC 1.2.1.41). Catalysed by glutamate-5-semialdehyde dehydrogenase: proA (BACAU_1271).
3. L-Glutamate 5-semialdehyde <=> (S)-1-Pyrroline-5-carboxylate. L-Glutamate 5-semialdehyde <=> (S)-1-Pyrroline-5-carboxylate + H2O (R03314). Non-enzymatic.
4. (S)-1-Pyrroline-5-carboxylate <=> L-Proline. Reaction R01251 (proH, proI), as in step 3 of module M00972.

UDP-Glc biosynthesis, Glc => UDP-Glc (module M00549, complete in this genome)
1. alpha-D-Glucose <=> alpha-D-Glucose 6-phosphate. Reaction R01786 (glcK), as in step 1 of module M00001.
2. alpha-D-Glucose 6-phosphate <=> D-Glucose 1-phosphate. D-Glucose 1-phosphate <=> alpha-D-Glucose 6-phosphate (R00959, EC 5.4.2.2). Catalysed by phosphoglucomutase: manB (BACAU_0917).
3. D-Glucose 1-phosphate <=> UDP-glucose. UTP + D-Glucose 1-phosphate <=> Diphosphate + UDP-glucose (R00289, EC 2.7.7.9). Catalysed by UTP--glucose-1-phosphate uridylyltransferase: gtaB1 (BACAU_1788), gtaB3 (BACAU_3312).

Phosphatidylethanolamine (PE) biosynthesis, PA => PS => PE (module M00093, complete in this genome)
1. Phosphatidate <=> CDP-diacylglycerol. CTP + Phosphatidate <=> Diphosphate + CDP-diacylglycerol (R01799, EC 2.7.7.41). Catalysed by phosphatidate cytidylyltransferase: cdsA (BACAU_1609).
2. CDP-diacylglycerol <=> Phosphatidylserine. CDP-diacylglycerol + L-Serine <=> CMP + Phosphatidylserine (R01800, EC 2.7.8.8). Catalysed by CDP-diacylglycerol---serine O-phosphatidyltransferase: pssA (BACAU_0212).
3. Phosphatidylserine <=> Phosphatidylethanolamine. Phosphatidylserine <=> Phosphatidylethanolamine + CO2 (R02055, EC 4.1.1.65). Catalysed by phosphatidylserine decarboxylase: psd (BACAU_0214).

Arginine biosynthesis, ornithine => arginine (module M00844, complete in this genome)
1. Carbamoyl phosphate + L-Ornithine <=> L-Citrulline. Carbamoyl phosphate + L-Ornithine <=> Orthophosphate + L-Citrulline (R01398, EC 2.1.3.3). Catalysed by ornithine carbamoyltransferase: argF (BACAU_1086).
2. L-Citrulline + L-Aspartate <=> N-(L-Arginino)succinate. ATP + L-Citrulline + L-Aspartate <=> AMP + Diphosphate + N-(L-Arginino)succinate (R01954, EC 6.3.4.5). Catalysed by argininosuccinate synthase: argG (BACAU_2656).
3. N-(L-Arginino)succinate <=> L-Arginine + Fumarate. N-(L-Arginino)succinate <=> Fumarate + L-Arginine (R01086, EC 4.3.2.1). Catalysed by argininosuccinate lyase: argH (BACAU_2655).

Lipoic acid biosynthesis, animals and bacteria, octanoyl-ACP => dihydrolipoyl-H => dihydrolipoyl-E2 (module M00883, complete in this genome)
1. Octanoyl-[acp] <=> [Glycine cleavage system H]-N6-octanoyl-L-lysine. Octanoyl-[acp] + Glycine cleavage system H <=> [Glycine cleavage system H]-N6-octanoyl-L-lysine + Acyl-carrier protein (R12428, EC 2.3.1.181). Catalysed by lipoyl(octanoyl) transferase: yqhM (BACAU_2298).
2. [Glycine cleavage system H]-N6-octanoyl-L-lysine <=> Dihydrolipoylprotein. [Glycine cleavage system H]-N6-octanoyl-L-lysine + [Fe-S] cluster scaffold protein carrying a [4Fe-4S]2+ cluster + 2 S-Adenosyl-L-methionine + 2 Reduced [2Fe-2S] ferredoxin + 8 H+ <=> Dihydrolipoylprotein + [Fe-S] cluster scaffold protein + 2 Hydrogen sulfide + 4 Fe2+ + 2 L-Methionine + 2 5'-Deoxyadenosine + 2 Oxidized [2Fe-2S] ferredoxin (R12424, EC 2.8.1.8). Catalysed by lipoyl synthase: lipA (BACAU_2972).
3. Dihydrolipoylprotein <=> Enzyme N6-(dihydrolipoyl)lysine. Dihydrolipoylprotein + Lipoyl-carrier protein E2 <=> Glycine cleavage system H + Enzyme N6-(dihydrolipoyl)lysine (R12432, EC 2.3.1.204). Catalysed by lipoyl-[GcvH]:protein N-lipoyltransferase: ywfL (BACAU_3511).

Cysteine biosynthesis, serine => cysteine (module M00021, complete in this genome)
1. L-Serine <=> O-Acetyl-L-serine. L-Serine + Acetyl-CoA <=> O-Acetyl-L-serine + CoA (R00586, EC 2.3.1.30). Catalysed by serine O-acetyltransferase: cysE (BACAU_0093).
2. O-Acetyl-L-serine + Hydrogen sulfide <=> L-Cysteine. O-Acetyl-L-serine + Hydrogen sulfide <=> L-Cysteine + Acetate (R00897, EC 2.5.1.47). Catalysed by cysteine synthase: cysK (BACAU_0074), ytkP (BACAU_2723).

Phosphate acetyltransferase-acetate kinase pathway, acetyl-CoA => acetate (module M00579, complete in this genome)
1. Acetyl-CoA <=> Acetyl phosphate. Acetyl-CoA + Orthophosphate <=> CoA + Acetyl phosphate (R00230, EC 2.3.1.8). Catalysed by phosphate acetyltransferase: eutD (BACAU_3514).
2. Acetyl phosphate <=> Acetate. ATP + Acetate <=> ADP + Acetyl phosphate (R00315, EC 2.7.2.1). Catalysed by acetate kinase: ackA (BACAU_2658).

beta-Oxidation (module M00087, partly present)
1. Palmitoyl-CoA <=> trans-Hexadec-2-enoyl-CoA. Reaction R01279. No gene is listed for this step.
2. trans-Hexadec-2-enoyl-CoA <=> (S)-3-Hydroxyhexadecanoyl-CoA. (S)-3-Hydroxyhexadecanoyl-CoA <=> trans-Hexadec-2-enoyl-CoA + H2O (R04738, EC 4.2.1.17). Catalysed by enoyl-CoA hydratase: ysiB (BACAU_2576).
3. (S)-3-Hydroxyhexadecanoyl-CoA <=> 3-Oxopalmitoyl-CoA. (S)-3-Hydroxyhexadecanoyl-CoA + NAD+ <=> 3-Oxopalmitoyl-CoA + NADH + H+ (R04737, EC 1.1.1.35). Catalysed by 3-hydroxyacyl-CoA dehydrogenase: fadN (BACAU_3018).
4. 3-Oxopalmitoyl-CoA <=> Tetradecanoyl-CoA + Acetyl-CoA. Tetradecanoyl-CoA + Acetyl-CoA <=> CoA + 3-Oxopalmitoyl-CoA (R03991, EC 2.3.1.16). Catalysed by acetyl-CoA acyltransferase: yusK (BACAU_3017).
5. Tetradecanoyl-CoA <=> trans-Tetradec-2-enoyl-CoA. Reaction R03990. No gene is listed for this step.
6. trans-Tetradec-2-enoyl-CoA <=> (S)-3-Hydroxytetradecanoyl-CoA. (S)-3-Hydroxytetradecanoyl-CoA <=> trans-Tetradec-2-enoyl-CoA + H2O (R04740, EC 4.2.1.17). Catalysed by enoyl-CoA hydratase: ysiB.
7. (S)-3-Hydroxytetradecanoyl-CoA <=> 3-Oxotetradecanoyl-CoA. (S)-3-Hydroxytetradecanoyl-CoA + NAD+ <=> 3-Oxotetradecanoyl-CoA + NADH (R04739, EC 1.1.1.35). Catalysed by 3-hydroxyacyl-CoA dehydrogenase: fadN.
8. 3-Oxotetradecanoyl-CoA <=> Lauroyl-CoA + Acetyl-CoA. Lauroyl-CoA + Acetyl-CoA <=> CoA + 3-Oxotetradecanoyl-CoA (R03858, EC 2.3.1.16). Catalysed by acetyl-CoA acyltransferase: yusK.
9. Lauroyl-CoA <=> 2-trans-Dodecenoyl-CoA. Reaction R03857. No gene is listed for this step.
10. 2-trans-Dodecenoyl-CoA <=> (S)-3-Hydroxydodecanoyl-CoA. (S)-3-Hydroxydodecanoyl-CoA <=> 2-trans-Dodecenoyl-CoA + H2O (R04170, EC 4.2.1.17). Catalysed by enoyl-CoA hydratase: ysiB.
11. (S)-3-Hydroxydodecanoyl-CoA <=> 3-Oxododecanoyl-CoA. (S)-3-Hydroxydodecanoyl-CoA + NAD+ <=> 3-Oxododecanoyl-CoA + NADH + H+ (R04741, EC 1.1.1.35). Catalysed by 3-hydroxyacyl-CoA dehydrogenase: fadN.
12. 3-Oxododecanoyl-CoA <=> Decanoyl-CoA + Acetyl-CoA. Decanoyl-CoA + Acetyl-CoA <=> CoA + 3-Oxododecanoyl-CoA (R04742, EC 2.3.1.16). Catalysed by acetyl-CoA acyltransferase: yusK.
13. Decanoyl-CoA <=> trans-Dec-2-enoyl-CoA. Reaction R04754. No gene is listed for this step.
14. trans-Dec-2-enoyl-CoA <=> (S)-Hydroxydecanoyl-CoA. (S)-Hydroxydecanoyl-CoA <=> trans-Dec-2-enoyl-CoA + H2O (R04744, EC 4.2.1.17). Catalysed by enoyl-CoA hydratase: ysiB.
15. (S)-Hydroxydecanoyl-CoA <=> 3-Oxodecanoyl-CoA. (S)-Hydroxydecanoyl-CoA + NAD+ <=> 3-Oxodecanoyl-CoA + NADH + H+ (R04743, EC 1.1.1.35). Catalysed by 3-hydroxyacyl-CoA dehydrogenase: fadN.
16. 3-Oxodecanoyl-CoA <=> Octanoyl-CoA + Acetyl-CoA. Octanoyl-CoA + Acetyl-CoA <=> CoA + 3-Oxodecanoyl-CoA (R03778, EC 2.3.1.16). Catalysed by acetyl-CoA acyltransferase: yusK.
17. Octanoyl-CoA <=> trans-Oct-2-enoyl-CoA. Reaction R03777. No gene is listed for this step.
18. trans-Oct-2-enoyl-CoA <=> (S)-3-Hydroxyoctanoyl-CoA. (S)-3-Hydroxyoctanoyl-CoA <=> trans-Oct-2-enoyl-CoA + H2O (R04746, EC 4.2.1.17). Catalysed by enoyl-CoA hydratase: ysiB.
19. (S)-3-Hydroxyoctanoyl-CoA <=> 3-Oxooctanoyl-CoA. (S)-3-Hydroxyoctanoyl-CoA + NAD+ <=> 3-Oxooctanoyl-CoA + NADH + H+ (R04745, EC 1.1.1.35). Catalysed by 3-hydroxyacyl-CoA dehydrogenase: fadN.
20. 3-Oxooctanoyl-CoA <=> Hexanoyl-CoA + Acetyl-CoA. Hexanoyl-CoA + Acetyl-CoA <=> CoA + 3-Oxooctanoyl-CoA (R04747, EC 2.3.1.16). Catalysed by acetyl-CoA acyltransferase: yusK.
21. Hexanoyl-CoA <=> trans-Hex-2-enoyl-CoA. Reaction R04751. No gene is listed for this step.
22. trans-Hex-2-enoyl-CoA <=> (S)-Hydroxyhexanoyl-CoA. Reaction R04749. No gene is listed for this step.
23. (S)-Hydroxyhexanoyl-CoA <=> 3-Oxohexanoyl-CoA. (S)-Hydroxyhexanoyl-CoA + NAD+ <=> 3-Oxohexanoyl-CoA + NADH + H+ (R04748, EC 1.1.1.35). Catalysed by 3-hydroxyacyl-CoA dehydrogenase: fadN.
24. 3-Oxohexanoyl-CoA <=> Butanoyl-CoA + Acetyl-CoA. Acetyl-CoA + Butanoyl-CoA <=> CoA + 3-Oxohexanoyl-CoA (R01177, EC 2.3.1.16, 2.3.1.9). Catalysed by acetyl-CoA C-acetyltransferase: yhfS (BACAU_1013), mmgA (BACAU_2258); acetyl-CoA acyltransferase: yusK.
25. Butanoyl-CoA <=> Crotonoyl-CoA. Reaction R01175. No gene is listed for this step.
26. Crotonoyl-CoA <=> (S)-3-Hydroxybutanoyl-CoA. (S)-3-Hydroxybutanoyl-CoA <=> Crotonoyl-CoA + H2O (R03026, EC 4.2.1.150, 4.2.1.17). Catalysed by short-chain-enoyl-CoA hydratase: yngF (BACAU_1791); enoyl-CoA hydratase: ysiB.
27. (S)-3-Hydroxybutanoyl-CoA <=> Acetoacetyl-CoA. (S)-3-Hydroxybutanoyl-CoA + NAD+ <=> Acetoacetyl-CoA + NADH + H+ (R01975, EC 1.1.1.35). Catalysed by 3-hydroxyacyl-CoA dehydrogenase: fadN.
28. Acetoacetyl-CoA <=> Acetyl-CoA. 2 Acetyl-CoA <=> CoA + Acetoacetyl-CoA (R00238, EC 2.3.1.16, 2.3.1.9). Catalysed by acetyl-CoA C-acetyltransferase: yhfS, mmgA; acetyl-CoA acyltransferase: yusK.

Heme biosynthesis, plants and bacteria, glutamate => heme (module M00121, partly present)
1. L-Glutamate <=> L-Glutamyl-tRNA(Glu). tRNA(Glu) + L-Glutamate + ATP <=> L-Glutamyl-tRNA(Glu) + Diphosphate + AMP (R05578, EC 6.1.1.24). Catalysed by nondiscriminating glutamyl-tRNA synthetase: gltX (BACAU_0092).
2. L-Glutamyl-tRNA(Glu) <=> (S)-4-Amino-5-oxopentanoate. Reaction R04109 (hemA), as in step 1 of module M00926.
3. (S)-4-Amino-5-oxopentanoate <=> 5-Aminolevulinate. Reaction R02272 (hemL1, hemL3), as in step 2 of module M00926.
4. 5-Aminolevulinate <=> Porphobilinogen. Reaction R00036 (hemB), as in step 3 of module M00926.
5. Porphobilinogen <=> Hydroxymethylbilane. Reaction R00084 (hemC), as in step 4 of module M00926.
6. Hydroxymethylbilane <=> Uroporphyrinogen III. Reaction R03165 (hemD1, hemD3, nasF), as in step 5 of module M00926.
7. Uroporphyrinogen III <=> Coproporphyrinogen III. Reaction R03197 (hemE), as in step 6 of module M00926.
8. Coproporphyrinogen III <=> Protoporphyrinogen IX. Coproporphyrinogen III + 2 S-Adenosyl-L-methionine <=> Protoporphyrinogen IX + 2 CO2 + 2 L-Methionine + 2 5'-Deoxyadenosine (R06895, EC 1.3.98.3). Catalysed by oxygen-independent coproporphyrinogen III oxidase: hemN1 (BACAU_0965), hemN3 (BACAU_2392).
9. Protoporphyrinogen IX <=> Protoporphyrin. Protoporphyrinogen IX + 3 Oxygen <=> Protoporphyrin + 3 Hydrogen peroxide (R03222, EC 1.3.3.4). Catalysed by protoporphyrinogen/coproporphyrinogen III oxidase: hemY.
10. Protoporphyrin <=> Heme. Protoporphyrin + Fe2+ <=> Heme + 2 H+ (R00310, EC 4.98.1.1). Catalysed by protoporphyrin/coproporphyrin ferrochelatase: hemH.

Lysine biosynthesis, succinyl-DAP pathway, aspartate => lysine (module M00016, partly present)
1. L-Aspartate <=> 4-Phospho-L-aspartate. Reaction R00480 (yclM, dapG, lysC), as in step 1 of module M00525.
2. 4-Phospho-L-aspartate <=> L-Aspartate 4-semialdehyde. Reaction R02291 (asd), as in step 2 of module M00525.
3. L-Aspartate 4-semialdehyde <=> (2S,4S)-4-Hydroxy-2,3,4,5-tetrahydrodipicolinate. Reaction R10147 (dapA1, dapA3), as in step 3 of module M00525.
4. (2S,4S)-4-Hydroxy-2,3,4,5-tetrahydrodipicolinate <=> 2,3,4,5-Tetrahydrodipicolinate. Reaction R04198 (dapB), as in step 4 of module M00525. Alternatively: Reaction R04199 (dapB), as in step 4 of module M00525.
5. 2,3,4,5-Tetrahydrodipicolinate <=> N-Succinyl-2-L-amino-6-oxoheptanedioate. Reaction R04365. No gene is listed for this step.
6. N-Succinyl-2-L-amino-6-oxoheptanedioate <=> N-Succinyl-LL-2,6-diaminoheptanedioate. N-Succinyl-LL-2,6-diaminoheptanedioate + 2-Oxoglutarate <=> N-Succinyl-2-L-amino-6-oxoheptanedioate + L-Glutamate (R04475, EC 2.6.1.17). Catalysed by acetylornithine/N-succinyldiaminopimelate aminotransferase: argD.
7. N-Succinyl-LL-2,6-diaminoheptanedioate <=> LL-2,6-Diaminoheptanedioate. N-Succinyl-LL-2,6-diaminoheptanedioate + H2O <=> Succinate + LL-2,6-Diaminoheptanedioate (R02734, EC 3.5.1.18). Catalysed by succinyl-diaminopimelate desuccinylase: ytjP (BACAU_2724).
8. LL-2,6-Diaminoheptanedioate <=> meso-2,6-Diaminoheptanedioate. Reaction R02735 (dapF), as in step 8 of module M00525.
9. meso-2,6-Diaminoheptanedioate <=> L-Lysine. Reaction R00451 (lysA), as in step 9 of module M00525.

Pimeloyl-ACP biosynthesis, BioC-BioH pathway, malonyl-ACP => pimeloyl-ACP (module M00572, partly present)
1. Malonyl-[acyl-carrier protein] <=> Malonyl-[acp] methyl ester. Reaction R09543. No gene is listed for this step.
2. Malonyl-[acp] methyl ester <=> 3-Ketoglutaryl-[acp] methyl ester. Malonyl-[acp] methyl ester + Malonyl-[acyl-carrier protein] <=> 3-Ketoglutaryl-[acp] methyl ester + CO2 + Acyl-carrier protein (R10115, EC 2.3.1.179). Catalysed by 3-oxoacyl-[acyl-carrier-protein] synthase II: fabF1, fabF3.
3. 3-Ketoglutaryl-[acp] methyl ester <=> 3-Hydroxyglutaryl-[acp] methyl ester. 3-Ketoglutaryl-[acp] methyl ester + NADPH + H+ <=> 3-Hydroxyglutaryl-[acp] methyl ester + NADP+ (R10116, EC 1.1.1.100). Catalysed by 3-oxoacyl-[acyl-carrier protein] reductase: fabG1, fabG3, dfnC, fabG7.
4. 3-Hydroxyglutaryl-[acp] methyl ester <=> Enoylglutaryl-[acp] methyl ester. 3-Hydroxyglutaryl-[acp] methyl ester <=> Enoylglutaryl-[acp] methyl ester + H2O (R10117, EC 4.2.1.59). Catalysed by 3-hydroxyacyl-[acyl-carrier-protein] dehydratase: fabZ.
5. Enoylglutaryl-[acp] methyl ester <=> Glutaryl-[acp] methyl ester. Enoylglutaryl-[acp] methyl ester + NADPH + H+ <=> Glutaryl-[acp] methyl ester + NADP+ (R10118, EC 1.3.1.10). Catalysed by enoyl-[acyl-carrier protein] reductase I: fabI.
6. Glutaryl-[acp] methyl ester <=> 3-Ketopimeloyl-[acp] methyl ester. Glutaryl-[acp] methyl ester + Malonyl-[acyl-carrier protein] <=> 3-Ketopimeloyl-[acp] methyl ester + CO2 + Acyl-carrier protein (R10119, EC 2.3.1.179). Catalysed by 3-oxoacyl-[acyl-carrier-protein] synthase II: fabF1, fabF3.
7. 3-Ketopimeloyl-[acp] methyl ester <=> 3-Hydroxypimeloyl-[acp] methyl ester. 3-Ketopimeloyl-[acp] methyl ester + NADPH + H+ <=> 3-Hydroxypimeloyl-[acp] methyl ester + NADP+ (R10120, EC 1.1.1.100). Catalysed by 3-oxoacyl-[acyl-carrier protein] reductase: fabG1, fabG3, dfnC, fabG7.
8. 3-Hydroxypimeloyl-[acp] methyl ester <=> Enoylpimeloyl-[acp] methyl ester. 3-Hydroxypimeloyl-[acp] methyl ester <=> Enoylpimeloyl-[acp] methyl ester + H2O (R10121, EC 4.2.1.59). Catalysed by 3-hydroxyacyl-[acyl-carrier-protein] dehydratase: fabZ.
9. Enoylpimeloyl-[acp] methyl ester <=> Pimeloyl-[acyl-carrier protein] methyl ester. Enoylpimeloyl-[acp] methyl ester + NADPH + H+ <=> Pimeloyl-[acyl-carrier protein] methyl ester + NADP+ (R10122, EC 1.3.1.10). Catalysed by enoyl-[acyl-carrier protein] reductase I: fabI.
10. Pimeloyl-[acyl-carrier protein] methyl ester <=> Pimeloyl-[acyl-carrier protein]. Reaction R09725. No gene is listed for this step.

Tryptophan biosynthesis, chorismate => tryptophan (module M00023, partly present)
1. Chorismate <=> Anthranilate. Chorismate + Ammonia <=> Anthranilate + Pyruvate + H2O (R00985, EC 4.1.3.27). Catalysed by anthranilate synthase component I: trpE (BACAU_2092). Alternatively: Chorismate + L-Glutamine <=> Anthranilate + Pyruvate + L-Glutamate (R00986, EC 4.1.3.27). Catalysed by anthranilate synthase component I: trpE.
2. Anthranilate <=> N-(5-Phospho-D-ribosyl)anthranilate. N-(5-Phospho-D-ribosyl)anthranilate + Diphosphate <=> Anthranilate + 5-Phospho-alpha-D-ribose 1-diphosphate (R01073, EC 2.4.2.18). Catalysed by anthranilate phosphoribosyltransferase: trpD (BACAU_2091).
3. N-(5-Phospho-D-ribosyl)anthranilate <=> 1-(2-Carboxyphenylamino)-1-deoxy-D-ribulose 5-phosphate (R03509, EC 5.3.1.24). Catalysed by phosphoribosylanthranilate isomerase: trpF (BACAU_2089).
4. 1-(2-Carboxyphenylamino)-1-deoxy-D-ribulose 5-phosphate <=> Indoleglycerol phosphate. 1-(2-Carboxyphenylamino)-1-deoxy-D-ribulose 5-phosphate <=> Indoleglycerol phosphate + CO2 + H2O (R03508, EC 4.1.1.48). Catalysed by indole-3-glycerol phosphate synthase: trpC (BACAU_2090).
5. Indoleglycerol phosphate <=> L-Tryptophan. L-Serine + Indoleglycerol phosphate <=> L-Tryptophan + D-Glyceraldehyde 3-phosphate + H2O (R02722, EC 4.2.1.20). Catalysed by tryptophan synthase alpha chain: trpA (BACAU_2087); tryptophan synthase beta chain: trpB (BACAU_2088).

De novo pyrimidine biosynthesis, glutamine (+ PRPP) => UMP (module M00051, partly present)
1. L-Glutamine <=> Carbamoyl phosphate. 2 ATP + L-Glutamine + HCO3- + H2O <=> 2 ADP + Orthophosphate + L-Glutamate + Carbamoyl phosphate (R00575, EC 6.3.5.5). Catalysed by carbamoyl-phosphate synthase large subunit: carB (BACAU_1085), pyrAB (BACAU_1506); carbamoyl-phosphate synthase small subunit: carA (BACAU_1084), pyrAA (BACAU_1505).
2. Carbamoyl phosphate <=> N-Carbamoyl-L-aspartate. Carbamoyl phosphate + L-Aspartate <=> Orthophosphate + N-Carbamoyl-L-aspartate (R01397, EC 2.1.3.2). Catalysed by aspartate carbamoyltransferase catalytic subunit: pyrB (BACAU_1503).
3. N-Carbamoyl-L-aspartate <=> (S)-Dihydroorotate. (S)-Dihydroorotate + H2O <=> N-Carbamoyl-L-aspartate (R01993, EC 3.5.2.3). Catalysed by dihydroorotase: pyrC (BACAU_1504).
4. (S)-Dihydroorotate <=> Orotate. (S)-Dihydroorotate + NAD+ <=> Orotate + H+ + NADH (R01869, EC 1.3.1.14). Catalysed by dihydroorotate dehydrogenase electron transfer subunit: pyrK (BACAU_1507); dihydroorotate dehydrogenase (NAD+) catalytic subunit: pyrD (BACAU_1508).
5. Orotate + 5-Phospho-alpha-D-ribose 1-diphosphate <=> Orotidine 5'-phosphate. Orotidine 5'-phosphate + Diphosphate <=> Orotate + 5-Phospho-alpha-D-ribose 1-diphosphate (R01870, EC 2.4.2.10). Catalysed by orotate phosphoribosyltransferase: pyrE (BACAU_1510).
6. Orotidine 5'-phosphate <=> UMP. Orotidine 5'-phosphate <=> UMP + CO2 (R00965, EC 4.1.1.23). Catalysed by orotidine-5'-phosphate decarboxylase: pyrF (BACAU_1509).

Leucine degradation, leucine => acetoacetate + acetyl-CoA (module M00036, partly present)
1. L-Leucine <=> 4-Methyl-2-oxopentanoate. L-Leucine + 2-Oxoglutarate <=> 4-Methyl-2-oxopentanoate + L-Glutamate (R01090, EC 2.6.1.42). Catalysed by branched-chain amino acid aminotransferase: ybgE, ywaA.
2. 4-Methyl-2-oxopentanoate + Enzyme N6-(lipoyl)lysine => [Dihydrolipoyllysine-residue (2-methylpropanoyl)transferase] S-(3-methylbutanoyl)dihydrolipoyllysine. 4-Methyl-2-oxopentanoate + Thiamin diphosphate <=> 3-Methyl-1-hydroxybutyl-ThPP + CO2 (R07601, EC 1.2.4.4). Catalysed by 2-oxoisovalerate dehydrogenase E1 component subunit alpha: bkdAA (BACAU_2246); 2-oxoisovalerate dehydrogenase E1 component subunit beta: bkdAB (BACAU_2245). Then: 3-Methyl-1-hydroxybutyl-ThPP + Enzyme N6-(lipoyl)lysine <=> [Dihydrolipoyllysine-residue (2-methylpropanoyl)transferase] S-(3-methylbutanoyl)dihydrolipoyllysine + Thiamin diphosphate (R07602, EC 1.2.4.4). Catalysed by 2-oxoisovalerate dehydrogenase E1 component subunit alpha: bkdAA; 2-oxoisovalerate dehydrogenase E1 component subunit beta: bkdAB.
3. [Dihydrolipoyllysine-residue (2-methylpropanoyl)transferase] S-(3-methylbutanoyl)dihydrolipoyllysine <=> 3-Methylbutanoyl-CoA + Enzyme N6-(dihydrolipoyl)lysine. 3-Methylbutanoyl-CoA + Enzyme N6-(dihydrolipoyl)lysine <=> CoA + [Dihydrolipoyllysine-residue (2-methylpropanoyl)transferase] S-(3-methylbutanoyl)dihydrolipoyllysine (R04097, EC 2.3.1.168). Catalysed by 2-oxoisovalerate dehydrogenase E2 component (dihydrolipoyl transacylase): bkdB (BACAU_2244).
4. Enzyme N6-(dihydrolipoyl)lysine <=> Enzyme N6-(lipoyl)lysine. Reaction R07618 (acoL, pdhD, dld), as in step 6 of module M00009.
5. From the product of step 3: 3-Methylbutanoyl-CoA <=> 3-Methylcrotonyl-CoA. Reaction R04095. No gene is listed for this step.
6. 3-Methylcrotonyl-CoA <=> 3-Methylglutaconyl-CoA. Reaction R04138. No gene is listed for this step.
7. 3-Methylglutaconyl-CoA <=> (S)-3-Hydroxy-3-methylglutaryl-CoA. Reaction R02085. No gene is listed for this step.
8. (S)-3-Hydroxy-3-methylglutaryl-CoA <=> Acetoacetate. (S)-3-Hydroxy-3-methylglutaryl-CoA <=> Acetyl-CoA + Acetoacetate (R01360, EC 4.1.3.4). Catalysed by hydroxymethylglutaryl-CoA lyase: yngG (BACAU_1792).

Semi-phosphorylative Entner-Doudoroff pathway, gluconate => glycerate-3P (module M00308, partly present)
1. D-Gluconic acid <=> 2-Dehydro-3-deoxy-D-gluconate. Reaction R01538. No gene is listed for this step.
2. 2-Dehydro-3-deoxy-D-gluconate <=> 2-Dehydro-3-deoxy-6-phospho-D-gluconate. ATP + 2-Dehydro-3-deoxy-D-gluconate <=> ADP + 2-Dehydro-3-deoxy-6-phospho-D-gluconate (R01541, EC 2.7.1.45). Catalysed by 2-dehydro-3-deoxygluconokinase: kdgK (BACAU_1754).
3. 2-Dehydro-3-deoxy-6-phospho-D-gluconate <=> D-Glyceraldehyde 3-phosphate + Pyruvate (R05605, EC 4.1.2.14). Catalysed by 2-dehydro-3-deoxyphosphogluconate aldolase / (4S)-4-hydroxy-2-oxoglutarate aldolase: kdgA (BACAU_1756).
4. D-Glyceraldehyde 3-phosphate <=> 3-Phospho-D-glyceroyl phosphate. Reaction R01061 (gapA, gapB), as in step 6 of module M00001. Alternatively: Reaction R01063 (gapB), as in step 6 of module M00001.
5. 3-Phospho-D-glyceroyl phosphate <=> 3-Phospho-D-glycerate. Reaction R01512 (pgk), as in step 7 of module M00001.

Glucuronate degradation, glucuronate => pyruvate + glyceraldehyde-3P (module M00061, partly present)
1. D-Glucuronate <=> D-Fructuronate (R01482, EC 5.3.1.12). Catalysed by glucuronate isomerase: uxaC (BACAU_1190).
2. D-Fructuronate <=> D-Mannonate. Reaction R02454. No gene is listed for this step.
3. D-Mannonate <=> 2-Dehydro-3-deoxy-D-gluconate. D-Mannonate <=> 2-Dehydro-3-deoxy-D-gluconate + H2O (R05606, EC 4.2.1.8). Catalysed by mannonate dehydratase: uxuA (BACAU_1757).
4. 2-Dehydro-3-deoxy-D-gluconate <=> 2-Dehydro-3-deoxy-6-phospho-D-gluconate. Reaction R01541 (kdgK), as in step 2 of module M00308.
5. 2-Dehydro-3-deoxy-6-phospho-D-gluconate <=> Pyruvate + D-Glyceraldehyde 3-phosphate. Reaction R05605 (kdgA), as in step 3 of module M00308.

Galacturonate degradation, bacteria, galacturonate => pyruvate + glyceraldehyde-3P (module M00631, partly present)
1. D-Galacturonate <=> D-Tagaturonate (R01983, EC 5.3.1.12). Catalysed by glucuronate isomerase: uxaC.
2. D-Tagaturonate <=> D-Altronate. Reaction R02555. No gene is listed for this step.
3. D-Altronate <=> 2-Dehydro-3-deoxy-D-gluconate. D-Altronate <=> 2-Dehydro-3-deoxy-D-gluconate + H2O (R01540, EC 4.2.1.7). Catalysed by altronate hydrolase: uxaAB (BACAU_1193).
4. 2-Dehydro-3-deoxy-D-gluconate <=> 2-Dehydro-3-deoxy-6-phospho-D-gluconate. Reaction R01541 (kdgK), as in step 2 of module M00308.
5. 2-Dehydro-3-deoxy-6-phospho-D-gluconate <=> Pyruvate + D-Glyceraldehyde 3-phosphate. Reaction R05605 (kdgA), as in step 3 of module M00308.

Ketone body biosynthesis, acetyl-CoA => acetoacetate/3-hydroxybutyrate/acetone (module M00088, partly present)
1. Acetyl-CoA <=> Acetoacetyl-CoA. Reaction R00238 (yhfS, mmgA, yusK), as in step 28 of module M00087.
2. Acetoacetyl-CoA + Acetyl-CoA <=> (S)-3-Hydroxy-3-methylglutaryl-CoA. Reaction R01978. No gene is listed for this step.
3. (S)-3-Hydroxy-3-methylglutaryl-CoA <=> Acetoacetate + Acetyl-CoA. Reaction R01360 (yngG), as in step 8 of module M00036.
4. Acetoacetate <=> (R)-3-Hydroxybutanoate. (R)-3-Hydroxybutanoate + NAD+ <=> Acetoacetate + NADH + H+ (R01361, EC 1.1.1.30). Catalysed by 3-hydroxybutyrate dehydrogenase: yxjF (BACAU_1777), bdhA3 (BACAU_3787).
5. From the product of step 3: Acetoacetate <=> Acetone. Acetoacetate <=> Acetone + CO2 (R01366, EC 4.1.1.4). Catalysed by acetoacetate decarboxylase: adc (BACAU_3026).

Adenine ribonucleotide degradation, AMP => Urate (module M00958, partly present)
1. AMP <=> IMP. Reaction R00181. No gene is listed for this step.
2. IMP <=> Inosine. IMP + H2O <=> Inosine + Orthophosphate (R01126, EC 3.1.3.5). Catalysed by 5'-nucleotidase: yhcR (BACAU_0905), yunD (BACAU_2975); 2',3'-cyclic-nucleotide 2'-phosphodiesterase / 3'-nucleotidase / 5'-nucleotidase: yfkN (BACAU_0775).
3. From the substrate of step 1: AMP <=> Adenosine. AMP + H2O <=> Adenosine + Orthophosphate (R00183, EC 3.1.3.5). Catalysed by 5'-nucleotidase: yhcR, yunD; 2',3'-cyclic-nucleotide 2'-phosphodiesterase / 3'-nucleotidase / 5'-nucleotidase: yfkN.
4. Adenosine <=> Inosine. Adenosine + H2O <=> Inosine + Ammonia (R01560, EC 3.5.4.4). Catalysed by purine-nucleoside/S-methyl-5'-thioadenosine phosphorylase / adenosine deaminase: ylmD.
5. Inosine <=> Hypoxanthine. Inosine + Orthophosphate <=> Hypoxanthine + alpha-D-Ribose 1-phosphate (R01863, EC 2.4.2.1). Catalysed by purine-nucleoside phosphorylase: punA (BACAU_2170); purine-nucleoside phosphorylase: deoD (BACAU_1943); purine-nucleoside/S-methyl-5'-thioadenosine phosphorylase / adenosine deaminase: ylmD.
6. Hypoxanthine <=> Xanthine. Reaction R01768 or R01769. No gene is listed for this step.
7. Xanthine <=> Urate. Reaction R02103 or R02107. No gene is listed for this step.

Phenylalanine biosynthesis, chorismate => phenylpyruvate => phenylalanine (module M00024, partly present)
1. Chorismate <=> Prephenate (R01715, EC 5.4.99.5). Catalysed by chorismate mutase: aroH (BACAU_2093); chorismate mutase: pheB (BACAU_2512); 3-deoxy-7-phosphoheptulonate synthase / chorismate mutase: aroA.
2. Prephenate <=> Phenylpyruvate. Prephenate <=> Phenylpyruvate + H2O + CO2 (R01373, EC 4.2.1.51). Catalysed by prephenate dehydratase: pheA (BACAU_2511).
3. Phenylpyruvate <=> L-Phenylalanine. L-Phenylalanine + 2-Oxoglutarate <=> Phenylpyruvate + L-Glutamate (R00694, EC 2.6.1.1, 2.6.1.9). Catalysed by aspartate aminotransferase: aspB (BACAU_2060); histidinol-phosphate aminotransferase: hisC; aspartate aminotransferase: yhdR (BACAU_0940).

Tyrosine biosynthesis, chorismate => HPP => tyrosine (module M00025, partly present)
1. Chorismate <=> Prephenate. Reaction R01715 (aroH, pheB, aroA), as in step 1 of module M00024.
2. Prephenate <=> 3-(4-Hydroxyphenyl)pyruvate. Prephenate + NAD+ <=> 3-(4-Hydroxyphenyl)pyruvate + CO2 + NADH + H+ (R01728, EC 1.3.1.12). Catalysed by prephenate dehydrogenase: tyrA (BACAU_2085).
3. 3-(4-Hydroxyphenyl)pyruvate <=> L-Tyrosine. L-Tyrosine + 2-Oxoglutarate <=> 3-(4-Hydroxyphenyl)pyruvate + L-Glutamate (R00734, EC 2.6.1.1, 2.6.1.9). Catalysed by aspartate aminotransferase: aspB; histidinol-phosphate aminotransferase: hisC; aspartate aminotransferase: yhdR.

GABA (gamma-Aminobutyrate) shunt (module M00027, partly present)
1. L-Glutamate <=> 4-Aminobutanoate. Reaction R00261. No gene is listed for this step.
2. 4-Aminobutanoate <=> Succinate semialdehyde. 4-Aminobutanoate + 2-Oxoglutarate <=> Succinate semialdehyde + L-Glutamate (R01648, EC 2.6.1.19). Catalysed by 4-aminobutyrate aminotransferase / (S)-3-amino-2-methylpropionate transaminase / 5-aminovalerate transaminase: gabT (BACAU_0351).
3. Succinate semialdehyde <=> Succinate. Succinate semialdehyde + NAD+ + H2O <=> Succinate + NADH + H+ (R00713, EC 1.2.1.16). Catalysed by succinate-semialdehyde dehydrogenase / glutarate-semialdehyde dehydrogenase: gabD (BACAU_0352). Alternatively: Succinate semialdehyde + NADP+ + H2O <=> Succinate + NADPH + H+ (R00714, EC 1.2.1.16, 1.2.1.79). Catalysed by succinate-semialdehyde dehydrogenase / glutarate-semialdehyde dehydrogenase: gabD.

C1-unit interconversion, prokaryotes (module M00140, partly present)
1. Tetrahydrofolate <=> 5,10-Methylenetetrahydrofolate. 5,10-Methylenetetrahydrofolate + Glycine + H2O <=> Tetrahydrofolate + L-Serine (R00945, EC 2.1.2.1). Catalysed by glycine hydroxymethyltransferase: glyA (BACAU_3440).
